One subsystem of MegaModel for ASV00289;seqs=86263;samples=412 from 1 members (ModelSEED/MicrobiomeNotebooks), a genome-scale metabolic model of an organism or community that the file does not name: 5 reactions and 8 genes.
The model file names no subsystems; reactions are grouped by the subsystem or pathway that their identifiers have in BiGG, VMH, KEGG or MetaCyc, so a group may be only a fragment of its pathway.

reaction | equation | compartment | EC | gene rule | PMID
Adenosylhomocysteinase | S-Adenosyl-L-homocysteine + H2O ⇌ L-homocysteine + Adenosine | cytosol | 3.3.1.1 | BBD37_RS01790 | -
5-MethyltetrahydrofolateL-homocysteine S-methyltransferase | 5-Methyltetrahydrofolate + L-homocysteine ⇌ H+ + L-methionine + 5,6,7,8-Tetrahydrofolate | cytosol | 2.1.1.13 | BBD37_RS06745 or BBD37_RS07325 | -
L-methionine-S-oxide reductase, reversible | L-Methionine Sulfoxide + Reduced thioredoxin ⇌ H2O + L-methionine + Oxidized thioredoxin | cytosol | 1.8.4.13, 1.8.4.14 | BBD37_RS07630 | -
cysteine synthase (Thiosulfate) | O-Acetyl-L-serine + Reduced thioredoxin + thiosulfate(2-) ⇌ Acetate + L-cysteine + H+ + Sulfite + Oxidized thioredoxin | cytosol | 2.5.1.47 | BBD37_RS07535 or BBD37_RS01075 or BBD37_RS07455 | -
Serine acetyltransferase (EC 2.3.1.30) | Acetyl-CoA + L-serine → O-Acetyl-L-serine + CoA | cytosol | 2.3.1.30 | BBD37_RS01055 | -

Genes: BBD37_RS01790, BBD37_RS07535, BBD37_RS01075, BBD37_RS07455, BBD37_RS07630, BBD37_RS06745, BBD37_RS07325, BBD37_RS01055

Subsystem: Methionine and cysteine metabolism